# Ketogluconate Metabolism (SMP0461155)

Organism: Citrobacter freundii ATCC 8090 = MTCC 1658
Category: Metabolite Pathway / Metabolic
Propagated by homology from SMP0002017

## Description
The ketogluconate metabolism starts with the degradation of 2,5-didehydro-D-gluconate either through a NADPH dependent 2,5-diketo-D-gluconate reductase resulting in the release of a NADP and 5-dehydro-D-gluconate or through a NADPH dependent 2,5-diketo-D-gluconate reductase protein complex resulting in the release of a NADP and a 2-keto-L-gulonate. The 2-keto-L-gulonate interacts with a NADPH 2-keto-L-gulonate reductase resulting in a NADP and a L-idonate. The L-idonate interacts with a NADP L-idonate 5-dehydrogenase resulting in the release of hydrogen ion, a NADPH and a 5-dehydro-D-gluconate. The 5-dehydro-D-gluconate interacts with a NADPH driven 5-keto-D-gluconate 5-reductase resulting in the release of a NADP and a D-gluconate. The other way to produce D-gluconate is by having 2,5-Didehydro-D-gluconate interacting with a NADPH and hydrogen ion resulting in the release of a NADP and a 2-keto-D-gluconate which then interact with NADPH a 2-keto-D-gluconate reductase resulting in a NADP and a D-gluconate The D-gluconate is phosphorylated by an ATP driven D-gluconate kinase resulting in a ADP, a hydrogen ion and a D-gluconate 6-phosphate. This compound can either join the Entner-Doudoroff pathway or be metabolized by a NADP dependent 6-phosphogluconate dehydrogenase resulting in a NADPH, a carbon dioxide and a D-ribulose 5-phosphate. The Entner-doudoroff pathway is dehydrated by a phosphogluconate dehydratase resulting in a water molecule and a 2-dehydro-3-deoxy-D-gluconate 6-phosphate. This compound then interacts with a 2-keto-3-deoxygluconate 6-phosphate aldolase resulting in a D-glyceraldehyde 3-phosphate and a pyruvic acid. The d-glyceraldehyde 3-phosphate is incorporated into a glycolysis while the pyruvic acid is decarboxylated into acetyl CoA